One subsystem of Path2Models BMID000000142836, a genome-scale metabolic model of Clostridium botulinum (strain H04402 065 / Type A5): 2 reactions and 1 gene.
The model assigns no subsystems; reactions are grouped by the KEGG pathway of their KEGG reaction, so a group may be only a fragment of its pathway. Arrows are two-way because the pipeline did not curate directions.

reaction | equation | compartment | EC | gene rule | PMID
UDP-glucose:N-acylsphingosine D-glucosyltransferase | H(+) + UDP + beta-D-glucosyl-(1<->1)-ceramide <=> N-acylsphingosine + UDP-D-glucose(2-) | intracellular | 2.4.1.80 | H04402_01270 | -
D-Glucosyl-N-acylsphingosine glucohydrolase | H2O + beta-D-glucosyl-(1<->1)-ceramide <=> N-acylsphingosine + D-glucopyranose | intracellular | 3.2.1.45, 3.2.1.62 | H04402_01270 | -

Subsystem: Sphingolipid metabolism